Taurine and hypotaurine metabolism in Enterobacter asburiae (strain LF7a)
Subsystem of Path2Models BMID000000141014, a genome-scale metabolic model of Enterobacter asburiae (strain LF7a). It holds 6 reactions and 10 genes.
The model assigns no subsystems; reactions are grouped by the KEGG pathway of their KEGG reaction, so a group may be only a fragment of its pathway. Arrows are two-way because the pipeline did not curate directions.

- CO(2) + ammonioacetaldehyde + succinate(2-) + HSO(3)(-) ⇌ 2-oxoglutarate + taurine + dioxygen in the intracellular. Taurine, 2-oxoglutarate:O2 oxidoreductase (sulfite-forming) (EC 1.14.11.17), encoded by Entas_0868.
- H2O + NAD(+) + L-glutamate ⇌ H(+) + NADH(2-) + NH4(+) + 2-oxoglutarate in the intracellular. L-glutamate:NAD+ oxidoreductase (deaminating) (EC 1.4.1.2, 1.4.1.3, 1.4.1.4), encoded by Entas_1702 or Entas_1435 or Entas_3908.
- H2O + L-alanine zwitterion + NAD(+) ⇌ H(+) + NADH(2-) + NH4(+) + pyruvate in the intracellular. L-Alanine:NAD+ oxidoreductase (deaminating) (EC 1.4.1.1), encoded by Entas_3006.
- taurine + (5-L-Glutamyl)-peptide ⇌ a peptide + 5-Glutamyl-taurine in the intracellular. (5-L-glutamyl)-peptide:taurine 5-glutamyltransferase (EC 2.3.2.2), encoded by Entas_0814 or Entas_1505 or Entas_4140.
- CoA + acetyl phosphate(2-) ⇌ acetyl-CoA(4-) + phosphate in the intracellular. acetyl-CoA:phosphate acetyltransferase (EC 2.3.1.8), encoded by Entas_3013.
- acetyl phosphate(2-) + ADP ⇌ acetate + ATP in the intracellular. ATP:acetate phosphotransferase (EC 2.7.2.1, 2.7.2.15), encoded by Entas_3012.